One subsystem of AGORA2 Escherichia coli DEC4C, a genome-scale metabolic model of Escherichia coli DEC4C, version 2.01: 35 reactions and 40 genes.

reaction | equation | compartment | EC | gene rule | PMID
2-Aryl-2-methylmalonate carboxy-lyase | 2-Aryl-2-methylmalonate + H+ <=> 2-Arylpropionate + CO2 | cytosol | - | WP_001283490.1 or BC28_RS11465 | -
alcophosphamide:NAD+ oxidoreductase | Aldophosphamide + H+ + NADH <=> Alcophosphamide + NAD+ | cytosol | - | BC28_RS23880 or BC28_RS01630 or BC28_RS05940 or BC28_RS17520 or BC28_RS18350 | -
2-carboxybenzaldehyde dehydrogenase | H2O + NAD+ + o-Formylbenzoic acid <=> 2 H+ + NADH + Phthalate | cytosol | - | BC28_RS06870 or WP_000799956.1 | -
Cyclohexylamine:oxygen oxidoreductase (deaminating) | Cyclohexylamine + H2O + O2 => Cyclohexanone + Hydrogen peroxide + Ammonium | cytosol | - | WP_001094279.1 or BC28_RS10500 | -
(1-Hydroxycyclohexan-1-yl)acetyl-CoA cyclohexanone-lyase | (1-Hydroxycyclohexan-1-yl)acetyl-CoA <=> Acetyl-CoA + Cyclohexanone + H+ | cytosol | - | WP_001013510.1 or BC28_RS23745 | -
cyclohexane-1,2-dione acylhydrolase (decyclizing) | 6-Oxohexanoate + H+ <=> Cyclohexan-1,2-dione + H2O | cytosol | - | BC28_RS12535 | -
cis-3-Chloro-2-propene-1-ol:NAD+ oxidoreductase | cis-3-Chloro-2-propene-1-ol + NAD+ <=> cis-3-Chloroallyl aldehyde + H+ + NADH | cytosol | - | BC28_RS18350 or BC28_RS17520 or BC28_RS01630 or BC28_RS05940 or BC28_RS23880 | -
Cephalosporin-C acetylhdrolase | Cephalosporin C + H2O <=> Acetate + Deacetylcephalosporin C + H+ | cytosol | - | WP_001301462.1 | -
Malonyl-CoA:3,4-dichloroaniline N-malonyltransferase | 3,4-Dichloroaniline + Malonyl-CoA <=> N-(3,4-Dichlorophenyl)-malonamate + CoA | cytosol | - | BC28_RS17435 or WP_001303496.1 or BC28_RS17430 | -
Dichloromethane chloride-lyase (chloride-hydrolysing) | Dichloromethane + H2O <=> 2 Hydrochloric Acid + formaldehyde | cytosol | - | BC28_RS08380 or WP_000281680.1 or BC28_RS04540 | -
formaldehyde:NAD+ oxidoreductase (mycothiol-formylating) | formaldehyde + Mycothiol + NAD+ <=> H+ + NADH + S-Formylmycothiol | cytosol | - | WP_000799956.1 or BC28_RS06870 | -
5,6-dihydro-5-fluorouracil amidohydrolase | 5,6-Dihydro-5-fluorouracil + H2O <=> alpha-Fluoro-beta-ureidopropionic acid + H+ | cytosol | - | BC28_RS02155 | -
5-deoxy-5-fluorocytidine aminohydrolase | 5-Deoxy-5-fluorocytidine + H2O + H+ <=> 5-Deoxy-5-fluorouridine + Ammonium | cytosol | - | BC28_RS22960 | -
ATP:5-fluorodeoxyuridine 5-phosphotransferase | 5-Fluorodeoxyuridine + ATP <=> 5-Fluorodeoxyuridine monophosphate + ADP | cytosol | - | WP_001173673.1 | -
ATP:5-fluorouridine 5-phosphotransferase | 5-Fluorouridine + ATP <=> 5-Fluorouridine monophosphate + ADP | cytosol | - | BC28_RS09610 or WP_000808390.1 | -
5-fluorouridine monophosphate:diphosphate phospho-alpha-D-ribosyl-transferase | 5-Fluorouracil + H+ + 5-Phospho-alpha-D-ribose 1-diphosphate <=> 5-Fluorouridine monophosphate + Diphosphate | cytosol | - | BC28_RS11725 or WP_000334221.1 | -
ATP:guanidinoethyyl-methyl-phosphate phosphotransferase | ATP + Guanidinoethyl methyl phosphate <=> ADP + H+ + N-Phosphoguanidinoethyl methyl phosphate | cytosol | - | BC28_RS10895 or WP_000529576.1 | -
4-Hydroxybenzoylformate carboxy-lyase | 4-Hydroxybenzoylformate + H+ <=> 4-Hydroxybenzaldehyde (iJN746) + CO2 | cytosol | - | BC28_RS14665 | -
Trichloroethanol:NAD+ Oxidoreductase | Chloral Hydrate + H+ + NADH => Trichloroethanol + H2O + NAD+ | cytosol | 1.1.1.1 | BC28_RS23880 or BC28_RS18350 or BC28_RS17520 or BC28_RS05940 or BC28_RS01630 | -
4-Hydroxymethylsalicylaldehyde: NAD+ Oxidoreductase | 2-Hydroxy-4-hydroxymethyl-benzaldehyde + H2O + NAD+ <=> 4-Hydroxymethylsalicylate + 2 H+ + NADH | cytosol | - | WP_000799956.1 or BC28_RS06870 | -
1-Hydroxy-2-naphthaldehyde: NAD+ Oxidoreductase | 1-Hydroxy-2-naphthaldehyde + H2O + NAD+ <=> 1-Hydroxy-2-naphthoate + 2 H+ + NADH | cytosol | - | BC28_RS06870 or WP_000799956.1 | -
2-hydroxy-6-oxocyclohexane-1-carbonyl-CoA hydrolase (decyclizing) | 6-Oxo-2-hydroxycyclohexane-1-carboxyl-CoA + H2O <=> 3-Hydroxypimelyl-CoA + H+ | cytosol | - | BC28_RS12450 or BC28_RS23730 or WP_000419031.1 | -
4-hydroxy-5-phenyltetrahydro-1,3-oxazin-2-one:NAD+ oxidoreductase | 4-Hydroxy-5-phenyltetrahydro-1,3-oxazin-2-one + NAD+ <=> 5-Phenyl-1,3-oxazinane-2,4-dione + H+ + NADH | cytosol | - | BC28_RS23880 or BC28_RS18350 or BC28_RS17520 or BC28_RS05940 or BC28_RS01630 | -
3-Isopropylbut-3-enoyl-CoA thioesterase | 3-Isopropylbut-3-enoyl-CoA + H2O <=> 3-Isopropylbut-3-enoic acid + CoA + 2 H+ | cytosol | - | BC28_RS12450 or BC28_RS23730 or WP_000419031.1 | -
2-Ketocyclohexane-1-carboxyl-CoA Hydrolase | 2-Oxocyclohexane-1-carbonyl-CoA + H2O <=> 2 H+ + Pimeloyl-CoA | cytosol | - | BC28_RS12450 or WP_000419031.1 or BC28_RS23730 | -
ATP:5-methyldeoxycytidine-5-phosphate phosphotransferase | ATP + Deoxy-5-methylcytidylate <=> 5-Methyldeoxycytidine diphosphate + ADP | cytosol | - | WP_000224573.1 | -
3-Methylsalicylaldehyde: NAD+ Oxidoreductase | H2O + 2-Hydroxy-3-methylbenzaldehyde + NAD+ <=> 3-Methylsalicylate + 2 H+ + NADH | cytosol | - | WP_000799956.1 or BC28_RS06870 | -
1-Naphthaldehyde: NAD+ Oxidoreductase | 1-Naphthaldehyde + H2O + NAD+ <=> alpha-Naphthoic acid + 2 H+ + NADH | cytosol | - | WP_000799956.1 or BC28_RS06870 | -
2-Naphthaldehyde: NAD+ Oxidoreductase | 2-Naphthaldehyde + H2O + NAD+ <=> beta-Naphthoic acid + 2 H+ + NADH | cytosol | - | WP_000799956.1 or BC28_RS06870 | -
Penicillin hydrolase | H2O + Penicillin <=> H+ + Penicilloic acid | cytosol | - | BC28_RS02155 | -
Penicillin G Hydrolase | H2O + Penicillin G => Benzylpenicilloic acid + H+ | cytosol | - | BC28_RS02155 | -
2-phenyl-1,3-propanediol monocarbamate:NAD+ oxidoreductase | 2-Phenyl-1,3-propanediol monocarbamate + NAD+ <=> 3-Carbamoyl-2-phenylpropionaldehyde + H+ + NADH | cytosol | - | BC28_RS05940 or BC28_RS01630 or BC28_RS17520 or BC28_RS18350 or BC28_RS23880 | -
trans-3-Chloro-2-propene-1-ol:NAD+ oxidoreductase | NAD+ + trans-3-Chloro-2-propene-1-ol <=> H+ + NADH + trans-3-Chloroallyl aldehyde | cytosol | - | BC28_RS23880 or BC28_RS01630 or BC28_RS05940 or BC28_RS17520 or BC28_RS18350 | -
6-thioinosine 5-monophosphate:NAD+ oxidoreductase | 6-Thioinosine 5-monophosphate + H2O + NAD+ <=> 6-Thioxanthine 5-monophosphate + H+ + NADH | cytosol | - | WP_001299507.1 | -
ATP:viomycin O-phosphotransferase | ATP + Viomycin <=> ADP + H+ + O-Phosphoviomycin | cytosol | - | BC28_RS20005 or WP_000002907.1 or BC28_RS02795 or WP_000024297.1 | -

Genes: WP_001283490.1, BC28_RS11465, BC28_RS23880, BC28_RS01630, BC28_RS05940, BC28_RS17520, BC28_RS18350, BC28_RS06870, WP_000799956.1, WP_001094279.1, BC28_RS10500, BC28_RS12535, WP_001301462.1, BC28_RS17435, WP_001303496.1, BC28_RS17430, BC28_RS08380, WP_000281680.1, BC28_RS04540, BC28_RS02155, BC28_RS22960, WP_001173673.1, BC28_RS09610, WP_000808390.1, BC28_RS11725, WP_000334221.1, BC28_RS10895, WP_000529576.1, BC28_RS14665, WP_001013510.1, BC28_RS23745, BC28_RS12450, BC28_RS23730, WP_000419031.1, WP_000224573.1, WP_001299507.1, BC28_RS20005, WP_000002907.1, BC28_RS02795, WP_000024297.1

Subsystem: Xenobiotics metabolism